. (ModelSEED/MicrobiomeNotebooks): Phenylalanine, tyrosine and tryptophan biosynthesis
Organism: an organism or community that the file does not name
15 reactions and 9 genes.
The model file names no subsystems; reactions are grouped by the subsystem or pathway that their identifiers have in BiGG, VMH, KEGG or MetaCyc, so a group may be only a fragment of its pathway.

1. ATP:shikimate 3-phosphotransferase (rxn01739_c0), EC 2.7.1.71
   ATP + Shikimate -> ADP + H+ + 3-phosphoshikimate  (cytosol)
   Genes: OLPOLE_19610

2. Phosphoenolpyruvate:3-phosphoshikimate 5-O-(1-carboxyvinyl)-transferase (rxn02476_c0), EC 2.5.1.19
   Phosphoenolpyruvate + 3-phosphoshikimate <-> Phosphate + 5-O--1-Carboxyvinyl-3-phosphoshikimate  (cytosol)
   Genes: OLPOLE_19630

3. 5-O-(1-Carboxyvinyl)-3-phosphoshikimate phosphate-lyase (chorismate-forming) (rxn01255_c0), EC 4.2.3.5
   5-O--1-Carboxyvinyl-3-phosphoshikimate -> Phosphate + Chorismate  (cytosol)
   Genes: OLPOLE_19605

4. Chorismate pyruvatemutase (rxn01256_c0), EC 5.4.99.5
   Chorismate -> Prephenate  (cytosol)
   Genes: OLPOLE_19595 or OLPOLE_19595

5. Prephenate:NAD+ oxidoreductase(decarboxylating) (rxn01268_c0), EC 1.3.1.12
   NAD + Prephenate -> NADH + CO2 + p-hydroxyphenylpyruvate  (cytosol)
   Genes: OLPOLE_19635 or OLPOLE_19630

6. Prephenate:NADP+ oxidoreductase(decarboxylating) (rxn01269_c0), EC 1.3.1.13
   NADP + Prephenate -> NADPH + CO2 + p-hydroxyphenylpyruvate  (cytosol)
   Genes: OLPOLE_19635

7. prephenate hydro-lyase (decarboxylating; phenylpyruvate-forming) (rxn01000_c0), EC 4.2.1.51, 4.2.1.91
   H+ + Prephenate -> H2O + CO2 + Phenylpyruvate  (cytosol)
   Genes: OLPOLE_19595 or OLPOLE_19595

8. chorismate pyruvate-lyase (amino-accepting; anthranilate-forming) (rxn00726_c0), EC 4.1.3.27
   NH3 + Chorismate -> Anthranilate + H2O + Pyruvate + H+  (cytosol)

9. N-(5-Phospho-D-ribosyl)anthranilate:pyrophosphate phosphoribosyl-transferase (rxn00791_c0), EC 2.4.2.18
   Anthranilate + PRPP -> PPi + H+ + N-5-phosphoribosyl-anthranilate  (cytosol)

10. N-(5-Phospho-beta-D-ribosyl)anthranilate ketol-isomerase (rxn02508_c0), EC 5.3.1.24
   N-5-phosphoribosyl-anthranilate -> 1-(2-carboxyphenylamino)-1-deoxyribulose 5-phosphate  (cytosol)

11. 1-(2-Carboxyphenylamino)-1-deoxy-D-ribulose-5-phosphate carboxy-lyase(cyclizing) (rxn02507_c0), EC 4.1.1.48
   H+ + 1-(2-carboxyphenylamino)-1-deoxyribulose 5-phosphate -> Indoleglycerol phosphate + H2O + CO2  (cytosol)

12. Shikimate:NADP+ 3-oxidoreductase (rxn01740_c0), EC 1.1.1.25, 1.1.1.282
   NADP + Shikimate <-> NADPH + H+ + 3-Dehydroshikimate  (cytosol)
   Genes: OLPOLE_19610

13. Phosphoenolpyruvate:D-erythrose-4-phosphate C-(1-carboxyvinyl)transferase (phosphate hydrolysing, 2-carboxy-2-oxoethyl-forming) (rxn01332_c0), EC 2.5.1.54, 4.1.2.15
   H2O + Phosphoenolpyruvate + D-Erythrose4-phosphate -> Phosphate + DAHP  (cytosol)
   Genes: OLPOLE_19620 or OLPOLE_20630

14. 2-Dehydro-3-deoxy-D-arabino-heptonate 7-phosphate phosphate-lyase (cyclyzing) (rxn02212_c0), EC 4.2.3.4
   DAHP -> Phosphate + 5-Dehydroquinate  (cytosol)
   Genes: OLPOLE_19600

15. 3-Dehydroquinate hydro-lyase (rxn02213_c0), EC 4.2.1.10
   5-Dehydroquinate -> H2O + 3-Dehydroshikimate  (cytosol)
   Genes: OLPOLE_19615